One subsystem of 382_genome (pavan-kumar-s/community_modelling), a genome-scale metabolic model of an organism or community that the file does not name: 3 reactions and 2 genes.

reaction | equation | compartment | EC | gene rule | PMID
2-amino-4-hydroxy-6-(D-erythro-1,2,3-trihydroxypropyl)-7,8-dihydropteridine glycolaldehyde-lyase | Dihydroneopterin → Glycolaldehyde + 6-hydroxymethyl dihydropterin | cytosol | 4.1.2.25 | NODE_1_1756618_1756253 | -
ATP:2-amino-4-hydroxy-6-hydroxymethyl-7,8-dihydropteridine 6'-pyrophosphotransferase | ATP + 6-hydroxymethyl dihydropterin → H+ + AMP + 2-Amino-4-hydroxy-6-hydroxymethyl-7-8-dihydropteridinediphosphate | cytosol | 2.7.6.3 | NODE_1_3448397_3447921 | -
2-amino-4-hydroxy-6-hydroxymethyldihydropteridine diphosphokinase | ATP + 2-amino-6-[1-hydroxyethyl]-7-methyl-7,8-dihydropterin → 2 H+ + AMP + [1-(2-amino-7-methyl-4-oxo-7,8-dihydro-3H-pteridin-6-yl)]ethyl diphosphate | cytosol | 2.7.6.3 | NODE_1_3448397_3447921 | -

Genes: NODE_1_3448397_3447921, NODE_1_1756618_1756253

Subsystem: 6-hydroxymethyl-dihydropterin diphosphate biosynthesis II (Methanocaldococcus)